One subsystem of iCfel (maureencarey/paradigm), a genome-scale metabolic model of an organism or community that the file does not name: 10 reactions.
The model file names no subsystems; reactions are grouped by the subsystem or pathway that their identifiers have in BiGG, VMH, KEGG or MetaCyc, so a group may be only a fragment of its pathway.

reaction | equation | compartment | EC | gene rule | PMID
Acetyl-CoA acyltransferase (hexadecanoyl-CoA), (r) | 3-Oxooctadecanoyl-CoA + CoA -> Acetyl-CoA + Palmitoyl-CoA (n-C16:0CoA) | cytoplasm | - | - | -
Acetyl-CoA C-acyltransferase (butanoyl-CoA) (r) | Acetyl-CoA + Butanoyl-CoA -> 3-Oxohexanoyl-CoA + CoA | cytoplasm | 2.3.1.16, 2.3.1.9 | - | -
Acetyl-CoA C-acyltransferase (hexanoyl-CoA) (r) | Acetyl-CoA + Hexanoyl-CoA (n-C6:0CoA) -> 3-Oxooctanoyl-CoA + CoA | cytoplasm | 2.3.1.9 | - | -
Acetyl-CoA C-acyltransferase (3-oxovaleryl-CoA) | Acetyl-CoA + Propanoyl-CoA -> 3-Ocopentanoyl-CoA + CoA | cytoplasm | - | - | -
Acetyl-CoA C-acetyltransferase | 2 Acetyl-CoA -> Acetoacetyl-CoA + CoA | cytoplasm | 2.3.1.9 | - | -
3-ketoacyl-CoA thiolase | Acetoacetyl-CoA + CoA -> 2 Acetyl-CoA | cytoplasm | 2.3.1.9 | - | -
Acetyl-CoA C-acyltransferase (octanoyl-CoA) (r) | Acetyl-CoA + Octanoyl-CoA (n-C8:0CoA) -> 3-Oxodecanoyl-CoA + CoA | cytoplasm | 2.3.1.16, 2.3.1.9 | - | -
Acetyl-CoA C-acyltransferase (decanoyl-CoA) (r) | Acetyl-CoA + Decanoyl-CoA (n-C10:0CoA) -> 3-Oxododecanoyl-CoA + CoA | cytoplasm | 2.3.1.9 | - | -
Acetyl-CoA C-acyltransferase (dodecanoyl-CoA) (r) | Acetyl-CoA + Dodecanoyl-CoA (n-C12:0CoA) -> 3-Oxotetradecanoyl-CoA + CoA | cytoplasm | 2.3.1.16, 2.3.1.9 | - | -
Acetyl-CoA C-acyltransferase (tetradecanoyl-CoA) (r) | Acetyl-CoA + Tetradecanoyl-CoA (n-C14:0CoA) -> 3-Oxohexadecanoyl-CoA + CoA | cytoplasm | 2.3.1.16, 2.3.1.155, 2.3.1.9 | - | -

Subsystem: Membrane Lipid Metabolism